Reactions with no subsystem in an organism or community that the file does not name
Subsystem of TBepimetabat3207Balanced (celawson87/reverseEcology), a genome-scale metabolic model of an organism or community that the file does not name. It holds 6 reactions and 7 genes.

- ATP + UDP-N-acetylmuramoyl-L-alanyl-D-gamma-glutamyl-meso-2-6-diaminopimelate + Ala-Ala → ADP + H+ + Phosphate + UDP-N-acetylmuramoyl-L-alanyl-D-glutamyl-6-carboxy-L-lysyl-D-alanyl- D-alanine in the cytoplasm. UDP-N-acetylmuramoyl-L-alanyl-D-glutamyl-meso-2,6- (EC 6.3.2.10, 6.3.2.15), encoded by kb|g.236056.CDS.293.
- ATP [cytoplasm] + H2O [cytoplasm] + Spermidine [extracellular] → ADP [cytoplasm] + H+ [cytoplasm] + Phosphate [cytoplasm] + Spermidine [cytoplasm]. Spermidine-ABC transport (EC 3.6.3.31), encoded by unknown gene and kb|g.236056.CDS.892 and unknown genes.
- D-mannose-6-phosphate ⇌ D-fructose-6-phosphate in the cytoplasm. D-Mannose-6-phosphate ketol-isomerase (EC 5.3.1.8), encoded by kb|g.236056.CDS.600.
- ATP [cytoplasm] + H2O [cytoplasm] + L-Proline [extracellular] → ADP [cytoplasm] + H+ [cytoplasm] + Phosphate [cytoplasm] + L-Proline [cytoplasm]. L-Proline-ABC transport (EC 3.6.3.22), encoded by kb|g.236056.CDS.88.
- H+ [extracellular] + Cytosine [extracellular] ⇌ H+ [cytoplasm] + Cytosine [cytoplasm]. cytosine transport in via proton symport, encoded by kb|g.236056.CDS.584 or kb|g.236056.CDS.830 or kb|g.236056.CDS.523.
- ATP [cytoplasm] + H2O [cytoplasm] + Putrescine [extracellular] → ADP [cytoplasm] + H+ [cytoplasm] + Phosphate [cytoplasm] + Putrescine [cytoplasm]. Putrescine-ABC transport (EC 3.6.3.31), encoded by unknown gene and kb|g.236056.CDS.892 and unknown genes.